# Cardiolipin Biosynthesis CL(18:4(6Z,9Z,12Z,15Z)/14:0/18:4(6Z,9Z,12Z,15Z)/16:0) (SMP0659469)

Organism: Rattus norvegicus
Category: Metabolite Pathway / Metabolic
Propagated by homology from SMP0218936

## Summary
Cardiolipin (CL) is an important component of the inner mitochondrial membrane where it constitutes about 20% of the total lipid composition. It is essential for the optimal function of numerous enzymes that are involved in mitochondrial energy metabolism (Wikipedia). Cardiolipin biosynthesis occurs mainly in the mitochondria, but there also exists an alternative synthesis route for CDP-diacylglycerol that takes place in the endoplasmic reticulum. This second route may supplement this pathway. All membrane-localized enzymes are coloured dark green in the image. First, dihydroxyacetone phosphate (or glycerone phosphate) from glycolysis is used by the cytosolic enzyme glycerol-3-phosphate dehydrogenase [NAD(+)] to synthesize sn-glycerol 3-phosphate. Second, the mitochondrial outer membrane enzyme glycerol-3-phosphate acyltransferase esterifies an acyl-group to the sn-1 position of sn-glycerol 3-phosphate to form 1-acyl-sn-glycerol 3-phosphate (lysophosphatidic acid or LPA). Third, the enzyme 1-acyl-sn-glycerol-3-phosphate acyltransferase converts LPA into phosphatidic acid (PA or 1,2-diacyl-sn-glycerol 3-phosphate) by esterifying an acyl-group to the sn-2 position of the glycerol backbone. PA is then transferred to the inner mitochondrial membrane to continue cardiolipin synthesis. Fourth, magnesium-dependent phosphatidate cytidylyltransferase catalyzes the conversion of PA into CDP-diacylglycerol. Fifth, CDP-diacylglycerol--glycerol-3-phosphate 3-phosphatidyltransferase synthesizes phosphatidylglycerophosphate (PGP). Sixth, phosphatidylglycerophosphatase and protein-tyrosine phosphatase dephosphorylates PGP to form phosphatidylglycerol (PG). Last, cardiolipin synthase catalyzes the synthesis of cardiolipin by transferring a phosphatidyl group from a second CDP-diacylglycerol to PG. It requires a divalent metal cation cofactor.

## References
PMID 15057822, PMID 22673903, PMID 15489334, PMID 15632090